A KEGG organism pathway
Organism: Pseudomonas aeruginosa PAO581 (Prokaryotes > Bacteria > other Gammaproteobacteria > Pseudomonas)
Derived from the reference map by orthology, which does not show that the pathway is active here.

[Genes]
M801_3209: exonuclease family protein [K02342; EC 2.7.7.7]
dnaQ (M801_1870): DNA polymerase III, epsilon subunit [K02342; EC 2.7.7.7]
dnaE (M801_3629): DNA polymerase III, alpha subunit [K02337; EC 2.7.7.7]
dnaX (M801_1573): DNA polymerase III, subunit gamma and tau [K02343; EC 2.7.7.7]
holB (M801_2931): DNA polymerase III, delta' subunit [K02341; EC 2.7.7.7]
holA (M801_3985): DNA polymerase III, delta subunit [K02340; EC 2.7.7.7]
M801_3824: DNA polymerase III chi subunit, HolC family protein [K02339; EC 2.7.7.7]
dnaN (M801_2): DNA polymerase III, beta subunit [K02338; EC 2.7.7.7]
dnaB (M801_4966): replicative DNA helicase [K02314; EC 5.6.2.3]
dnaG (M801_592): DNA primase [K02316; EC 2.7.7.101]
ssb (M801_4230): single-stranded DNA-binding protein [K03111]
M801_1869: RNase H family protein [K03469; EC 3.1.26.4]
rnhB (M801_3631): ribonuclease HII [K03470; EC 3.1.26.4]
polA (M801_5545): DNA polymerase I [K02335; EC 2.7.7.7]
ligA (M801_1570): DNA ligase, NAD-dependent [K01972; EC 6.5.1.2]

The pathway described above: DNA replication - Pseudomonas aeruginosa PAO581
KEGG pathway paeo03030
Class: Genetic Information Processing > Replication and repair
